Exchange and demand reactions in an organism or community that the file does not name
Subsystem of Klebsiella_1 (cgj-tang/MAMBO_MCMC_run), a genome-scale metabolic model of an organism or community that the file does not name. It holds 175 reactions.

Boundary reactions, extracellular_0, both ways: H+; L-Aspartate; D-Glucarate; met-L-ala-L; L-Valine; Ala-Leu; Thyminose; Mg; Gly-Cys; L-methionine R-oxide; Choline; fe3; Citrate; Na+; L-Glutamate; L-Lysine; Cadaverine; L-Rhamnose; Vitamin B12; Inosine; methanesulfonate; CELB; Phosphate; Arsenite; BET; Gly-Tyr; Sulfate; Fumarate; Spermidine; Dulcose; Mn2+; Sulfoacetate; Guanosine; L-Proline; L-Arabinose; D-Serine; Glycerol-3-phosphate; L-Histidine; K+; Cys-Gly; D-glucose-6-phosphate; ala-L-glu-L; L-Methionine; Nitrate; (R)-3-Hydroxybutanoate; XAN; D-Glucose; gly-asp-L; D-Fructose; L-Fucose 1-phosphate; hexanesulfonate; L-Malate; L-Inositol; Deoxyinosine; Salicin; H2S2O3; L-Phenylalanine; Glycine; Deoxyadenosine; D-Galactonate; Ala-His; Nicotinamide ribonucleotide; Gly-Leu; D-Ribose; Aminoethanol; ala-L-asp-L; H2O; GLCN; Maltohexaose; D-Mannitol; Glycerol; Xylose; Taurine; Ornithine; Sorbitol; Ala-Gln; L-Isoleucine; L-Alanine; NH3; ocdca; L-Glutamine; L-Leucine; HYXN; Galactose; L-Serine; Succinate; Fe(III)dicitrate; PAN; Fe2+; Cytidine; Phenylpropanoate; Deoxyguanosine; Isethionate; 2-Oxoglutarate; Cl-; gly-glu-L; Formate; GLUM; Glucuronate; Zn2+; Uridine; Melibiose; PPi; Arsenate; Thymidine; ethanesulfonate; Gly-Gln; gly-asn-L; L-Threonine; Cd2+; Amylotriose; Ca2+; Cytosine; D-mannose-6-phosphate; 2-keto-3-deoxygluconate; L-Methionine S-oxide; Ni2+; L-Cysteate; Hg2+; L-Arginine; Ferrichrome; butanesulfonate; D-Mucic acid; D-Galacturonate; L-Lactate; Palmitate; L-alanylglycine; MOPS; N-Acetyl-D-glucosamine; Deoxyuridine; Cbl; Thiamin; L-Tryptophan; Cyanate; Gly-Met; Uracil; LACT; Cu2+; Pb; Adenosine; Co2+; TRHL; D-Mannose; Sucrose; D-Alanine; Maltose; Gly-Phe; Urea; Putrescine; Vitamin B12r.

Boundary reactions, extracellular_0, both ways: ala-L-Thr-L; Myristic acid; D-Methionine; gly-pro-L; Allantoin; GABA; Ursin; Nitrite; L-Tyrosine; Deoxycytidine; CO2; O2; Dephospho-CoA; GTP; N2; CoA; Cobinamide; Folate; TTP; Menaquinone 7; Riboflavin.

Boundary reactions, cytosol_0, both ways: 4-5-dihydroxy-2-3-pentanedione; glycogen(n-1); S-Adenosyl-4-methylthio-2-oxobutanoate; Biomass.